ecModel (SysBioChalmers/EnzymeConstrained_humanModels): Pyrimidine metabolism (part 1 of 2)
Organism: Homo sapiens
297 reactions and 57 genes.

- ATP + dUDP → pmet_HMR_4675 in the mitochondria. (arm), encoded by NME1-NME2 or NME3 or NME4 or NME7 or NME6 or NME1 or NME2.
- 1.0522e-06 prot_Q13232 [extracellular] + pmet_HMR_4675 [mitochondria] → ADP [mitochondria] + dUTP [mitochondria]. (No1), encoded by NME3.
- dUTP + H2O + mitooxidized thioredoxin → thioredoxin + UTP in the mitochondria. Ribonucleoside-Diphosphate Reductase (reversible) (EC 1.17.4.1), no gene assigned.
- thioredoxin + UTP → dUTP + H2O + mitooxidized thioredoxin in the mitochondria. Ribonucleoside-Diphosphate Reductase (EC 1.17.4.1), no gene assigned.
- dUTP + H2O → pmet_HMR_4643 in the mitochondria. (arm), encoded by ITPA or DUT.
- 4.2735e-07 prot_Q9BY32 [extracellular] + pmet_HMR_4643 [mitochondria] → dUMP [mitochondria] + H+ [mitochondria] + PPi [mitochondria]. (No1), encoded by ITPA.
- pmet_HMR_4643 [mitochondria] + 3.0292e-05 prot_P33316 [extracellular] → dUMP [mitochondria] + H+ [mitochondria] + PPi [mitochondria]. (No2), encoded by DUT.
- dUTP + H2O + oxidized thioredoxin → pmet_HMR_6621 in the mitochondria. (arm), encoded by (TXN2 or TXN) and RRM2B and RRM1 and RRM2.
- 0.00095785 prot_Q99757 [extracellular] + pmet_HMR_6621 [mitochondria] → thioredoxin [mitochondria] + UTP [mitochondria]. (No1), encoded by TXN2.
- thioredoxin + UTP → pmet_HMR_6621_REV in the mitochondria. (reversible) (arm), encoded by (TXN2 or TXN) and RRM2B and RRM1 and RRM2.
- 0.00095785 prot_Q99757 [extracellular] + pmet_HMR_6621_REV [mitochondria] → dUTP [mitochondria] + H2O [mitochondria] + oxidized thioredoxin [mitochondria]. (reversible) (No1), encoded by TXN2.
- 0.00095785 prot_P10599 [extracellular] + 0.00095785 prot_P23921 [extracellular] + 0.00095785 prot_P31350 [extracellular] + 0.00095785 prot_Q7LG56 [extracellular] + pmet_HMR_6621_REV [mitochondria] → dUTP [mitochondria] + H2O [mitochondria] + oxidized thioredoxin [mitochondria]. (reversible) (No2), encoded by TXN and RRM2B and RRM1 and RRM2.
- 0.00095785 prot_P10599 [extracellular] + 0.00095785 prot_P23921 [extracellular] + 0.00095785 prot_P31350 [extracellular] + 0.00095785 prot_Q7LG56 [extracellular] + pmet_HMR_6621 [mitochondria] → thioredoxin [mitochondria] + UTP [mitochondria]. (No2), encoded by TXN and RRM2B and RRM1 and RRM2.
- 1.0522e-06 prot_O00746 [extracellular] + pmet_HMR_4675 [mitochondria] → ADP [mitochondria] + dUTP [mitochondria]. (No2), encoded by NME4.
- 1.0522e-06 prot_Q9Y5B8 [extracellular] + pmet_HMR_4675 [mitochondria] → ADP [mitochondria] + dUTP [mitochondria]. (No3), encoded by NME7.
- 1.0522e-06 prot_O75414 [extracellular] + pmet_HMR_4675 [mitochondria] → ADP [mitochondria] + dUTP [mitochondria]. (No4), encoded by NME6.
- 1.0522e-06 prot_P15531 [extracellular] + pmet_HMR_4675 [mitochondria] → ADP [mitochondria] + dUTP [mitochondria]. (No5), encoded by NME1.
- 1.0522e-06 prot_P22392 [extracellular] + pmet_HMR_4675 [mitochondria] → ADP [mitochondria] + dUTP [mitochondria]. (No6), encoded by NME2.
- H+ + NADPH + oxidized thioredoxin → pmet_HMR_3931 in the cytosol. (arm), encoded by TXNRD2 or TXNRD1.
- pmet_HMR_3931 [cytosol] + 8.3417e-06 prot_Q9NNW7 [extracellular] → NADP+ [cytosol] + thioredoxin [cytosol]. (No1), encoded by TXNRD2.
- pmet_HMR_3931 [cytosol] + 8.3417e-06 prot_Q16881 [extracellular] → NADP+ [cytosol] + thioredoxin [cytosol]. (No2), encoded by TXNRD1.
- ADP [cytosol] + UDP [cytosol] + 1.4775e-06 prot_P30085 [extracellular] → ATP [cytosol] + UMP [cytosol]. (No1), encoded by CMPK1.
- H2O + UMP → pmet_HMR_3970 in the cytosol. (arm), encoded by NT5C2 or NT5C3A or NT5C or NT5E or NT5C3B or NT5M.
- 9.6117e-07 prot_P49902 [extracellular] + pmet_HMR_3970 [cytosol] → Pi [cytosol] + uridine [cytosol]. (No1), encoded by NT5C2.
- ITP + uridine → pmet_HMR_3969 in the cytosol. (arm), encoded by UCK1 or UCK2.
- 8.6806e-05 prot_Q9HA47 [extracellular] + pmet_HMR_3969 [cytosol] → H+ [cytosol] + IDP [cytosol] + UMP [cytosol]. (No1), encoded by UCK1.
- ATP [cytosol] + UMP [cytosol] + 1.4775e-06 prot_P30085 [extracellular] → ADP [cytosol] + UDP [cytosol]. (reversible) (No1), encoded by CMPK1.
- 8.6806e-05 prot_Q9BZX2 [extracellular] + pmet_HMR_3969 [cytosol] → H+ [cytosol] + IDP [cytosol] + UMP [cytosol]. (No2), encoded by UCK2.
- Pi [cytosol] + uridine [cytosol] + 7.7375e-06 prot_Q16831 [extracellular] → ribose-1-phosphate [cytosol] + uracil [cytosol]. (No1), encoded by UPP1.
- ribose-1-phosphate [cytosol] + uracil [cytosol] + 6.5591e-05 prot_Q16831 [extracellular] → Pi [cytosol] + uridine [cytosol]. (reversible) (No1), encoded by UPP1.
- ATP + uridine → pmet_HMR_5299 in the cytosol. (arm), encoded by UCK1 or UCK2 or UCKL1.
- 8.6806e-05 prot_Q9HA47 [extracellular] + pmet_HMR_5299 [cytosol] → ADP [cytosol] + H+ [cytosol] + UMP [cytosol]. (No1), encoded by UCK1.
- 8.6806e-05 prot_Q9BZX2 [extracellular] + pmet_HMR_5299 [cytosol] → ADP [cytosol] + H+ [cytosol] + UMP [cytosol]. (No2), encoded by UCK2.
- 8.6806e-05 prot_Q9NWZ5 [extracellular] + pmet_HMR_5299 [cytosol] → ADP [cytosol] + H+ [cytosol] + UMP [cytosol]. (No3), encoded by UCKL1.
- dUTP + uridine → pmet_HMR_5352 in the cytosol. (arm), encoded by UCK1 or UCK2 or UCKL1.
- 8.6806e-05 prot_Q9HA47 [extracellular] + pmet_HMR_5352 [cytosol] → dUDP [cytosol] + H+ [cytosol] + UMP [cytosol]. (No1), encoded by UCK1.
- ATP + dUDP → pmet_HMR_4673_REV in the cytosol. (reversible) (arm), encoded by NME1-NME2 or NME3 or NME4 or NME7 or NME6 or NME1 or NME2.
- 1.0522e-06 prot_Q13232 [extracellular] + pmet_HMR_4673_REV [cytosol] → ADP [cytosol] + dUTP [cytosol]. (reversible) (No1), encoded by NME3.
- ADP + dUTP → pmet_HMR_4673 in the cytosol. (arm), encoded by NME1-NME2 or NME3 or NME4 or NME7 or NME6 or NME1 or NME2.
- 1.9841e-07 prot_Q13232 [extracellular] + pmet_HMR_4673 [cytosol] → ATP [cytosol] + dUDP [cytosol]. (No1), encoded by NME3.
- 1.9841e-07 prot_O00746 [extracellular] + pmet_HMR_4673 [cytosol] → ATP [cytosol] + dUDP [cytosol]. (No2), encoded by NME4.
- 1.9841e-07 prot_Q9Y5B8 [extracellular] + pmet_HMR_4673 [cytosol] → ATP [cytosol] + dUDP [cytosol]. (No3), encoded by NME7.
- 1.9841e-07 prot_O75414 [extracellular] + pmet_HMR_4673 [cytosol] → ATP [cytosol] + dUDP [cytosol]. (No4), encoded by NME6.
- 1.9841e-07 prot_P15531 [extracellular] + pmet_HMR_4673 [cytosol] → ATP [cytosol] + dUDP [cytosol]. (No5), encoded by NME1.
- 1.9841e-07 prot_P22392 [extracellular] + pmet_HMR_4673 [cytosol] → ATP [cytosol] + dUDP [cytosol]. (No6), encoded by NME2.
- cytidine + dUTP → pmet_HMR_4676 in the cytosol. (arm), encoded by UCK1 or UCK2 or UCKL1.
- 8.6806e-05 prot_Q9HA47 [extracellular] + pmet_HMR_4676 [cytosol] → CMP [cytosol] + dUDP [cytosol] + H+ [cytosol]. (No1), encoded by UCK1.
- 8.6806e-05 prot_Q9BZX2 [extracellular] + pmet_HMR_4676 [cytosol] → CMP [cytosol] + dUDP [cytosol] + H+ [cytosol]. (No2), encoded by UCK2.
- 8.6806e-05 prot_Q9NWZ5 [extracellular] + pmet_HMR_4676 [cytosol] → CMP [cytosol] + dUDP [cytosol] + H+ [cytosol]. (No3), encoded by UCKL1.
- 1.0522e-06 prot_O00746 [extracellular] + pmet_HMR_4673_REV [cytosol] → ADP [cytosol] + dUTP [cytosol]. (reversible) (No2), encoded by NME4.
- 1.0522e-06 prot_Q9Y5B8 [extracellular] + pmet_HMR_4673_REV [cytosol] → ADP [cytosol] + dUTP [cytosol]. (reversible) (No3), encoded by NME7.
- 1.0522e-06 prot_O75414 [extracellular] + pmet_HMR_4673_REV [cytosol] → ADP [cytosol] + dUTP [cytosol]. (reversible) (No4), encoded by NME6.
- 1.0522e-06 prot_P15531 [extracellular] + pmet_HMR_4673_REV [cytosol] → ADP [cytosol] + dUTP [cytosol]. (reversible) (No5), encoded by NME1.
- 1.0522e-06 prot_P22392 [extracellular] + pmet_HMR_4673_REV [cytosol] → ADP [cytosol] + dUTP [cytosol]. (reversible) (No6), encoded by NME2.
- 8.6806e-05 prot_Q9BZX2 [extracellular] + pmet_HMR_5352 [cytosol] → dUDP [cytosol] + H+ [cytosol] + UMP [cytosol]. (No2), encoded by UCK2.
- 8.6806e-05 prot_Q9NWZ5 [extracellular] + pmet_HMR_5352 [cytosol] → dUDP [cytosol] + H+ [cytosol] + UMP [cytosol]. (No3), encoded by UCKL1.
- PRPP + uracil → PPi + UMP in the cytosol. HMR_4343 (EC 2.4.2.9), encoded by UPRT.
- H+ [cytosol] + NADPH [cytosol] + uracil [cytosol] + 0.00017361 prot_Q12882 [extracellular] → 5,6-Dihydrouracil [cytosol] + NADP+ [cytosol]. (reversible) (No1), encoded by DPYD.
- 5,6-Dihydrouracil + H2O → 3-ureidopropionate + H+ in the cytosol. HMR_4346 (EC 3.5.2.2), encoded by DPYSL2.
- 5,6-Dihydrouracil [cytosol] + NADP+ [cytosol] + 0.00069444 prot_Q12882 [extracellular] → H+ [cytosol] + NADPH [cytosol] + uracil [cytosol]. (No1), encoded by DPYD.
- 9.6117e-07 prot_Q9H0P0 [extracellular] + pmet_HMR_3970 [cytosol] → Pi [cytosol] + uridine [cytosol]. (No2), encoded by NT5C3A.
- 2.8607e-07 prot_Q8TCD5 [extracellular] + pmet_HMR_3970 [cytosol] → Pi [cytosol] + uridine [cytosol]. (No3), encoded by NT5C.
- 9.6117e-07 prot_P21589 [extracellular] + pmet_HMR_3970 [cytosol] → Pi [cytosol] + uridine [cytosol]. (No4), encoded by NT5E.
- 9.6117e-07 prot_Q969T7 [extracellular] + pmet_HMR_3970 [cytosol] → Pi [cytosol] + uridine [cytosol]. (No5), encoded by NT5C3B.
- 2.8607e-07 prot_Q9NPB1 [extracellular] + pmet_HMR_3970 [cytosol] → Pi [cytosol] + uridine [cytosol]. (No6), encoded by NT5M.
- 2 ATP [cytosol] + glutamine [cytosol] + H2O [cytosol] + HCO3- [cytosol] + 2.2222e-07 prot_P27708 [extracellular] → 2 ADP [cytosol] + carbamoyl-phosphate [cytosol] + glutamate [cytosol] + 2 H+ [cytosol] + Pi [cytosol]. (No1), encoded by CAD.
- aspartate [cytosol] + carbamoyl-phosphate [cytosol] + 1.0443e-07 prot_P27708 [extracellular] → H+ [cytosol] + N-carbamoyl-L-aspartate [cytosol] + Pi [cytosol]. (reversible) (No1), encoded by CAD.
- H+ [cytosol] + N-carbamoyl-L-aspartate [cytosol] + Pi [cytosol] + 0.00011201 prot_P27708 [extracellular] → aspartate [cytosol] + carbamoyl-phosphate [cytosol]. (No1), encoded by CAD.
- H+ [cytosol] + N-carbamoyl-L-aspartate [cytosol] + 0.00011201 prot_P27708 [extracellular] → (S)-dihydroorotate [cytosol] + H2O [cytosol]. (reversible) (No1), encoded by CAD.
- (S)-dihydroorotate [cytosol] + H2O [cytosol] + 0.00014854 prot_P27708 [extracellular] → H+ [cytosol] + N-carbamoyl-L-aspartate [cytosol]. (No1), encoded by CAD.
- (S)-dihydroorotate [cytosol] + ubiquinone [mitochondria] + 3.23e-06 prot_Q02127 [extracellular] → orotate [cytosol] + ubiquinol [mitochondria]. (No1), encoded by DHODH.
- orotate [cytosol] + PRPP [cytosol] + 2.572e-05 prot_P11172 [extracellular] → orotidine-5-phosphate [cytosol] + PPi [cytosol]. (reversible) (No1), encoded by UMPS.
- H+ [cytosol] + orotidine-5-phosphate [cytosol] + 3.4294e-05 prot_P11172 [extracellular] → CO2 [cytosol] + UMP [cytosol]. (No1), encoded by UMPS.
- orotidine-5-phosphate [cytosol] + PPi [cytosol] + 3.4294e-05 prot_P11172 [extracellular] → orotate [cytosol] + PRPP [cytosol]. (No1), encoded by UMPS.
- orotate [cytosol] + ubiquinol [mitochondria] + 3.7037e-06 prot_Q02127 [extracellular] → (S)-dihydroorotate [cytosol] + ubiquinone [mitochondria]. (reversible) (No1), encoded by DHODH.
- H2O + UDP → pmet_HMR_4059 in the endoplasmic reticulum. (arm), encoded by ENTPD2 or ENTPD1 or CANT1 or ENTPD5 or ENTPD4 or ENTPD6.
- 3.4336e-06 prot_Q9Y5L3 [extracellular] + pmet_HMR_4059 [endoplasmic reticulum] → H+ [endoplasmic reticulum] + Pi [endoplasmic reticulum] + UMP [endoplasmic reticulum]. (No1), encoded by ENTPD2.
- 3.4336e-06 prot_P49961 [extracellular] + pmet_HMR_4059 [endoplasmic reticulum] → H+ [endoplasmic reticulum] + Pi [endoplasmic reticulum] + UMP [endoplasmic reticulum]. (No2), encoded by ENTPD1.
- 1.1671e-06 prot_Q8WVQ1 [extracellular] + pmet_HMR_4059 [endoplasmic reticulum] → H+ [endoplasmic reticulum] + Pi [endoplasmic reticulum] + UMP [endoplasmic reticulum]. (No3), encoded by CANT1.
- 7.2527e-08 prot_O75356 [extracellular] + pmet_HMR_4059 [endoplasmic reticulum] → H+ [endoplasmic reticulum] + Pi [endoplasmic reticulum] + UMP [endoplasmic reticulum]. (No4), encoded by ENTPD5.
- 1.1671e-06 prot_Q9Y227 [extracellular] + pmet_HMR_4059 [endoplasmic reticulum] → H+ [endoplasmic reticulum] + Pi [endoplasmic reticulum] + UMP [endoplasmic reticulum]. (No5), encoded by ENTPD4.
- 1.1671e-06 prot_O75354 [extracellular] + pmet_HMR_4059 [endoplasmic reticulum] → H+ [endoplasmic reticulum] + Pi [endoplasmic reticulum] + UMP [endoplasmic reticulum]. (No6), encoded by ENTPD6.
- H2O + UDP → pmet_HMR_4060 in the extracellular. (arm), encoded by ENTPD2 or ENTPD1 or CANT1 or ENTPD5 or ENTPD4 or ENTPD6.
- 3.4336e-06 prot_Q9Y5L3 + pmet_HMR_4060 → H+ + Pi + UMP in the extracellular. (No1), encoded by ENTPD2.
- 3.4336e-06 prot_P49961 + pmet_HMR_4060 → H+ + Pi + UMP in the extracellular. (No2), encoded by ENTPD1.
- 1.1671e-06 prot_Q8WVQ1 + pmet_HMR_4060 → H+ + Pi + UMP in the extracellular. (No3), encoded by CANT1.
- 7.2527e-08 prot_O75356 + pmet_HMR_4060 → H+ + Pi + UMP in the extracellular. (No4), encoded by ENTPD5.
- 1.1671e-06 prot_Q9Y227 + pmet_HMR_4060 → H+ + Pi + UMP in the extracellular. (No5), encoded by ENTPD4.
- 1.1671e-06 prot_O75354 + pmet_HMR_4060 → H+ + Pi + UMP in the extracellular. (No6), encoded by ENTPD6.
- H2O + UDP-glucose → pmet_HMR_4127 in the cytosol. (arm), encoded by NUDT14 or ENPP1.
- pmet_HMR_4127 [cytosol] + 2.8637e-06 prot_O95848 [extracellular] → glucose-1-phosphate [cytosol] + 2 H+ [cytosol] + UMP [cytosol]. (No1), encoded by NUDT14.
- pmet_HMR_4127 [cytosol] + 9.8503e-07 prot_P22413 [extracellular] → glucose-1-phosphate [cytosol] + 2 H+ [cytosol] + UMP [cytosol]. (No2), encoded by ENPP1.
- CMP + H2O → pmet_HMR_4177 in the cytosol. (arm), encoded by ACP3 or NT5C2 or NT5C3A or NT5C or NT5E or NT5C3B or RBAK or NT5M.
- 9.6117e-07 prot_P15309 [extracellular] + pmet_HMR_4177 [cytosol] → cytidine [cytosol] + Pi [cytosol]. (No1), encoded by ACP3.
- cytidine + GTP → pmet_HMR_4182 in the cytosol. (arm), encoded by FAM20B or FN3KRP or NOL9 or FN3K or FGGY.
- pmet_HMR_4182 [cytosol] + 8.6806e-05 prot_O75063 [extracellular] → CMP [cytosol] + GDP [cytosol] + H+ [cytosol]. (No1), encoded by FAM20B.
- pmet_HMR_4182 [cytosol] + 8.6806e-05 prot_Q9HA64 [extracellular] → CMP [cytosol] + GDP [cytosol] + H+ [cytosol]. (No2), encoded by FN3KRP.
- pmet_HMR_4182 [cytosol] + 8.6806e-05 prot_Q5SY16 [extracellular] → CMP [cytosol] + GDP [cytosol] + H+ [cytosol]. (No3), encoded by NOL9.
- pmet_HMR_4182 [cytosol] + 8.6806e-05 prot_Q9H479 [extracellular] → CMP [cytosol] + GDP [cytosol] + H+ [cytosol]. (No4), encoded by FN3K.
- pmet_HMR_4182 [cytosol] + 8.6806e-05 prot_Q96C11 [extracellular] → CMP [cytosol] + GDP [cytosol] + H+ [cytosol]. (No5), encoded by FGGY.
- 9.6117e-07 prot_P49902 [extracellular] + pmet_HMR_4177 [cytosol] → cytidine [cytosol] + Pi [cytosol]. (No2), encoded by NT5C2.
- 9.6117e-07 prot_Q9H0P0 [extracellular] + pmet_HMR_4177 [cytosol] → cytidine [cytosol] + Pi [cytosol]. (No3), encoded by NT5C3A.
- 2.8607e-07 prot_Q8TCD5 [extracellular] + pmet_HMR_4177 [cytosol] → cytidine [cytosol] + Pi [cytosol]. (No4), encoded by NT5C.
- 9.6117e-07 prot_P21589 [extracellular] + pmet_HMR_4177 [cytosol] → cytidine [cytosol] + Pi [cytosol]. (No5), encoded by NT5E.
- 9.6117e-07 prot_Q969T7 [extracellular] + pmet_HMR_4177 [cytosol] → cytidine [cytosol] + Pi [cytosol]. (No6), encoded by NT5C3B.
- 2.8607e-07 prot_Q9NYW8 [extracellular] + pmet_HMR_4177 [cytosol] → cytidine [cytosol] + Pi [cytosol]. (No7), encoded by RBAK.
- 2.8607e-07 prot_Q9NPB1 [extracellular] + pmet_HMR_4177 [cytosol] → cytidine [cytosol] + Pi [cytosol]. (No8), encoded by NT5M.
- CMP + H2O → pmet_HMR_4179 in the extracellular. (arm), encoded by ACP3 or NT5C2 or NT5C3A or NT5C or NT5E or NT5C3B or RBAK or NT5M.
- 9.6117e-07 prot_P15309 + pmet_HMR_4179 → cytidine + Pi in the extracellular. (No1), encoded by ACP3.
- 9.6117e-07 prot_P49902 + pmet_HMR_4179 → cytidine + Pi in the extracellular. (No2), encoded by NT5C2.
- 9.6117e-07 prot_Q9H0P0 + pmet_HMR_4179 → cytidine + Pi in the extracellular. (No3), encoded by NT5C3A.
- 2.8607e-07 prot_Q8TCD5 + pmet_HMR_4179 → cytidine + Pi in the extracellular. (No4), encoded by NT5C.
- 9.6117e-07 prot_P21589 + pmet_HMR_4179 → cytidine + Pi in the extracellular. (No5), encoded by NT5E.
- 9.6117e-07 prot_Q969T7 + pmet_HMR_4179 → cytidine + Pi in the extracellular. (No6), encoded by NT5C3B.
- 2.8607e-07 prot_Q9NYW8 + pmet_HMR_4179 → cytidine + Pi in the extracellular. (No7), encoded by RBAK.
- 2.8607e-07 prot_Q9NPB1 + pmet_HMR_4179 → cytidine + Pi in the extracellular. (No8), encoded by NT5M.
- CTP + H2O + 2.0949e-07 prot_P49961 → CDP + H+ + Pi in the extracellular. (No1), encoded by ENTPD1.
- CDP + H2O + 2.0949e-07 prot_P49961 → CMP + H+ + Pi in the extracellular. (No1), encoded by ENTPD1.
- H2O + UTP + 2.924e-06 prot_Q9BY32 → H+ + PPi + UMP in the extracellular. (No1), encoded by ITPA.
- H+ [mitochondria] + NADH [mitochondria] + thymine [mitochondria] + 0.00024958 prot_Q12882 [extracellular] → dihydrothymine [mitochondria] + NAD+ [mitochondria]. (No1), encoded by DPYD.
- thioredoxin + UTP → pmet_HMR_6622 in the nucleus. (arm), encoded by (TXN2 or TXN) and RRM2B and RRM1 and RRM2.
- 0.00095785 prot_Q99757 [extracellular] + pmet_HMR_6622 [nucleus] → dUTP [nucleus] + H2O [nucleus] + oxidized thioredoxin [nucleus]. (No1), encoded by TXN2.
- 0.00095785 prot_P10599 [extracellular] + 0.00095785 prot_P23921 [extracellular] + 0.00095785 prot_P31350 [extracellular] + 0.00095785 prot_Q7LG56 [extracellular] + pmet_HMR_6622 [nucleus] → dUTP [nucleus] + H2O [nucleus] + oxidized thioredoxin [nucleus]. (No2), encoded by TXN and RRM2B and RRM1 and RRM2.
- deoxyuridine [mitochondria] + dGTP [mitochondria] + 5.2411e-05 prot_O00142 [extracellular] → dGDP [mitochondria] + dUMP [mitochondria] + H+ [mitochondria]. (No1), encoded by TK2.
- ATP + UDP → pmet_HMR_4006_REV in the cytosol. (reversible) (arm), encoded by NME1-NME2 or NME3 or NME4 or NME7 or NME6 or NME1 or NME2.
- 1.0522e-06 prot_Q13232 [extracellular] + pmet_HMR_4006_REV [cytosol] → ADP [cytosol] + UTP [cytosol]. (reversible) (No1), encoded by NME3.
- ADP + UTP → pmet_HMR_4006 in the cytosol. (arm), encoded by NME1-NME2 or NME3 or NME4 or NME7 or NME6 or NME1 or NME2.
- 1.9841e-07 prot_Q13232 [extracellular] + pmet_HMR_4006 [cytosol] → ATP [cytosol] + UDP [cytosol]. (No1), encoded by NME3.
- 1.9841e-07 prot_O00746 [extracellular] + pmet_HMR_4006 [cytosol] → ATP [cytosol] + UDP [cytosol]. (No2), encoded by NME4.
- 1.9841e-07 prot_Q9Y5B8 [extracellular] + pmet_HMR_4006 [cytosol] → ATP [cytosol] + UDP [cytosol]. (No3), encoded by NME7.
- 1.9841e-07 prot_O75414 [extracellular] + pmet_HMR_4006 [cytosol] → ATP [cytosol] + UDP [cytosol]. (No4), encoded by NME6.
- 1.9841e-07 prot_P15531 [extracellular] + pmet_HMR_4006 [cytosol] → ATP [cytosol] + UDP [cytosol]. (No5), encoded by NME1.
- 1.9841e-07 prot_P22392 [extracellular] + pmet_HMR_4006 [cytosol] → ATP [cytosol] + UDP [cytosol]. (No6), encoded by NME2.
- ATP [cytosol] + NH3 [cytosol] + UTP [cytosol] + 1.9841e-05 prot_P17812 [extracellular] → ADP [cytosol] + CTP [cytosol] + H+ [cytosol] + Pi [cytosol]. (No1), encoded by CTPS1.
- ADP + CTP → pmet_HMR_4028 in the cytosol. (arm), encoded by NME1-NME2 or NME3 or NME4 or NME7 or NME6 or NME1 or NME2.
- 1.213e-06 prot_Q13232 [extracellular] + pmet_HMR_4028 [cytosol] → ATP [cytosol] + CDP [cytosol]. (No1), encoded by NME3.
- ATP + CDP → pmet_HMR_4028_REV in the cytosol. (reversible) (arm), encoded by NME1-NME2 or NME3 or NME4 or NME7 or NME6 or NME1 or NME2.
- 1.0522e-06 prot_Q13232 [extracellular] + pmet_HMR_4028_REV [cytosol] → ADP [cytosol] + CTP [cytosol]. (reversible) (No1), encoded by NME3.
- 1.0522e-06 prot_O00746 [extracellular] + pmet_HMR_4028_REV [cytosol] → ADP [cytosol] + CTP [cytosol]. (reversible) (No2), encoded by NME4.
- 1.0522e-06 prot_Q9Y5B8 [extracellular] + pmet_HMR_4028_REV [cytosol] → ADP [cytosol] + CTP [cytosol]. (reversible) (No3), encoded by NME7.
- 1.0522e-06 prot_O75414 [extracellular] + pmet_HMR_4028_REV [cytosol] → ADP [cytosol] + CTP [cytosol]. (reversible) (No4), encoded by NME6.
- 1.0522e-06 prot_P15531 [extracellular] + pmet_HMR_4028_REV [cytosol] → ADP [cytosol] + CTP [cytosol]. (reversible) (No5), encoded by NME1.
- 1.0522e-06 prot_P22392 [extracellular] + pmet_HMR_4028_REV [cytosol] → ADP [cytosol] + CTP [cytosol]. (reversible) (No6), encoded by NME2.
- 1.213e-06 prot_O00746 [extracellular] + pmet_HMR_4028 [cytosol] → ATP [cytosol] + CDP [cytosol]. (No2), encoded by NME4.
- 1.213e-06 prot_Q9Y5B8 [extracellular] + pmet_HMR_4028 [cytosol] → ATP [cytosol] + CDP [cytosol]. (No3), encoded by NME7.
- 1.213e-06 prot_O75414 [extracellular] + pmet_HMR_4028 [cytosol] → ATP [cytosol] + CDP [cytosol]. (No4), encoded by NME6.
- 1.213e-06 prot_P15531 [extracellular] + pmet_HMR_4028 [cytosol] → ATP [cytosol] + CDP [cytosol]. (No5), encoded by NME1.
- 1.213e-06 prot_P22392 [extracellular] + pmet_HMR_4028 [cytosol] → ATP [cytosol] + CDP [cytosol]. (No6), encoded by NME2.
- ATP [cytosol] + glutamine [cytosol] + H2O [cytosol] + UTP [cytosol] + 1.9841e-05 prot_P17812 [extracellular] → ADP [cytosol] + CTP [cytosol] + glutamate [cytosol] + 2 H+ [cytosol] + Pi [cytosol]. (No1), encoded by CTPS1.